gapfilled_cpd15352_c0 (C-CoMP-STC/GEM-mit1002): molybdenum cofactor biosynthesis
Organism: an organism or community that the file does not name
6 reactions and 5 genes.
The model file names no subsystems; reactions are grouped by the subsystem or pathway that their identifiers have in BiGG, VMH, KEGG or MetaCyc, so a group may be only a fragment of its pathway.

reaction | equation | compartment | EC | gene rule | PMID
rxn21729_c0: adenylyltransferase and sulfurtransferase MOCS3 | PPi + Carboxyadenylated-MPT-synthases => ATP + MPT-Synthases [c0] | cytosol | 2.7.7.80 | 2247 | -
rxn24830_c0: thiocarboxylated molybdopterin synthase:cyclic pyranopterin monophosphate sulfurtransferase | Molybdopterin + 2 MPT-Synthases [c0] => H2O + 8-amino-2,12,12-trihydroxy-4,4a,5a,6,9,10,11,11a,12,12a-decahydro-[1,3,2]dioxaphosphinino[4',5':5,6]pyrano[3,2-g]pteridine 2-oxide + 2 Thiocarboxylated-MPT-synthases | cytosol | 2.8.1.12 | 2243 | -
rxn41896_c0 | H2O + 8-amino-2,12,12-trihydroxy-4,4a,5a,6,9,10,11,11a,12,12a-decahydro-[1,3,2]dioxaphosphinino[4',5':5,6]pyrano[3,2-g]pteridine 2-oxide + 2 Thiocarboxylated-MPT-synthases <=> 4 H+ + Molybdopterin + 2 C-terminal Gly-Gly residue | cytosol | 2.8.1.12 | 2243 | -
rxn45996_c0 | H2O + (8S)-3',8-cyclo-7,8-dihydroguanosine 5'-triphosphate <=> PPi + 8-amino-2,12,12-trihydroxy-4,4a,5a,6,9,10,11,11a,12,12a-decahydro-[1,3,2]dioxaphosphinino[4',5':5,6]pyrano[3,2-g]pteridine 2-oxide | cytosol | 4.6.1.17 | 2245 | -
rxn45425_c0 | S-Adenosyl-L-methionine + GTP + A(H2) <=> L-Methionine + H+ + 5'-Deoxyadenosine + an oxidized electron carrier + (8S)-3',8-cyclo-7,8-dihydroguanosine 5'-triphosphate | cytosol | 4.1.99.22 | 1351 | -
rxn16583_c0: adenylyl-molybdopterin:molybdate molybdate transferase (AMP-forming) | H+ + Molybdate + 5'-O-{[({[(5aR,8R,9aR)-2-amino-4-oxo-6-sulfanyl-7-sulfido-3,5,5a,8,9a,10-hexahydro-4H-pyrano[3,2-g]pteridin-8-yl]methoxy}phosphinato)oxy]phosphinato}adenosine => H2O + AMP + Mo-molybdopterin | cytosol | 2.10.1.1 | 2147 | -

Genes: 2243, 2247, 1351, 2245, 2147